Phenylalanine metabolism in Aliarcobacter butzleri RM4018
Subsystem of 367737.6 (emmamglass/PATHGENN), a genome-scale metabolic model of Aliarcobacter butzleri RM4018. It holds 8 reactions and 10 genes.
The model file names no subsystems; reactions are grouped by the subsystem or pathway that their identifiers have in BiGG, VMH, KEGG or MetaCyc, so a group may be only a fragment of its pathway.
Identifiers like abu:Abu_1489 are KEGG genes, often of other species, which seem to stand in for this genome's matching genes.

- Acetaldehyde + Pyruvate <-> 4-Hydroxy-2-oxovalerate in the cytosol. 4-Hydroxy-2-Oxopentanoate Pyruvate-Lyase (Acetaldehyde-Forming) (EC 4.1.3.39), encoded by abu:Abu_1489.
- Phenethylamine + H2O + O2 -> alpha-Tolualdehyde + NH3 + H2O2 in the cytosol. Aminephen-Rxn.P (EC 1.4.3.21, 1.4.3.4, 1.4.3.6), encoded by cthe:Chro_2389.
- L-Glutamate + Phenylpyruvate <-> 2-Oxoglutarate + L-Phenylalanine in the cytosol. Phenylalanine Transaminase (EC 2.6.1.1, 2.6.1.5, 2.6.1.57), encoded by abu:Abu_2138 or abu:Abu_0925.
- L-Phenylalanine + O2 -> 2-Phenylacetamide + H2O + CO2 in the cytosol. L-Phenylalanine:Oxygen Oxidoreductase (Decarboxylating) (EC 1.11.1.21, 1.11.1.7, 1.13.12.9), encoded by abu:Abu_1548.
- H2O + H+ + 2-Phenylacetamide <-> PACT + NH3 in the cytosol. 2-phenylacetamide amidohydrolase (EC 3.5.1.4), encoded by lagg:B0E33_10030.
- ATP + CoA + PACT -> Phenylacetyl-CoA + PPi + AMP + 2 H+ in the cytosol. Phenylacetate-Coa Ligase (EC 6.2.1.30), encoded by dwd:DSCW_47150 or dalk:DSCA_28400 or dba:Dbac_1405.
- 2-Hydroxy-6-ketononatrienedioate + H2O -> Oxopent-4-enoate + H+ + Fumarate in the cytosol. 2-hydroxy-6-ketononotrienedioate hydrolase (EC 3.7.1.-, 3.7.1.14), encoded by crx:CRECT_1183.
- 2-Hydroxy-6-oxonona-2,4-diene-1,9-dioate + H2O -> Succinate + H+ + Oxopent-4-enoate in the cytosol. 2-Hydroxy-6-Oxonona-2,4-Diene-1,9-Dioate Succinylhydrolase (EC 3.7.1.-, 3.7.1.14), encoded by crx:CRECT_1183.

Genes: abu:Abu_1548, lagg:B0E33_10030, dwd:DSCW_47150, dalk:DSCA_28400, dba:Dbac_1405, abu:Abu_1489, cthe:Chro_2389, abu:Abu_2138, abu:Abu_0925, crx:CRECT_1183